Aminosugar metabolism in Pediococcus acidilactici D3
Subsystem of AGORA2 Pediococcus acidilactici D3, a genome-scale metabolic model of Pediococcus acidilactici D3, version 2.01. It holds 13 reactions and 17 genes.
Reactions are grouped by the subsystem they have in other AGORA2 strains.

reaction | equation | compartment | EC | gene rule | PMID
N-Acetylneuraminate lyase | N-acetylneuraminate → N-acetyl-D-mannosamine + Pyruvate | cytoplasm | 4.1.3.3 | PAD3_RS07815 or PAD3_RS07745 | -
N-Acetyl-D-Mannosamine Kinase | N-acetyl-D-mannosamine + ATP → N-acetyl-D-mannosamine 6-phosphate(2-) + ADP + proton | cytoplasm | 2.7.1.60 | PAD3_RS07730 or PAD3_RS00875 | -
N-acetylmannosamine 6-phosphate epimerase | N-acetyl-D-mannosamine 6-phosphate(2-) ⇌ N-acetyl-D-glucosamine 6-phosphate(2-) | cytoplasm | 5.1.3.9 | PAD3_RS07725 | -
N-Acetylglucosamine-6-Phosphate Deacetylase | N-acetyl-D-glucosamine 6-phosphate(2-) + Water → Acetate + D-Glucosamine 6-phosphate | cytoplasm | 3.5.1.25 | PAD3_RS00010 or PAD3_RS05620 | -
Glucosamine-6-Phosphate Deaminase | D-Glucosamine 6-phosphate + Water → D-Fructose 6-phosphate + Ammonium | cytoplasm | 3.5.99.6 | PAD3_RS08535 | -
Glutamine-Fructose-6-Phosphate Transaminase | D-Fructose 6-phosphate + L-glutamine → D-Glucosamine 6-phosphate + L-glutamate | cytoplasm | 2.6.1.16 | PAD3_RS07560 or PAD3_RS07510 | -
UDP-N-acetyl-D-glucosamine 2-epimerase (Hydrolysis) | Water + UDP-N-acetyl-alpha-D-glucosamine(2-) ⇌ N-acetyl-D-mannosamine + proton + UDP | cytoplasm | 3.2.1.183, 5.1.3.14, 5.1.3.7 | PAD3_RS05795 | -
UDP-N-Acetylglucosamine Diphosphorylase | N-Acetyl-D-glucosamine 1-phosphate + proton + UTP → Diphosphate + UDP-N-acetyl-alpha-D-glucosamine(2-) | cytoplasm | 2.7.7.23 | (PAD3_RS08705 or PAD3_RS09815) and (PAD3_RS08705 or PAD3_RS09815) | -
UDP-N-acetylglucosamine 2-epimerase | UDP-N-acetyl-alpha-D-glucosamine(2-) ⇌ UDP-N-acetyl-D-mannosamine | cytoplasm | 5.1.3.14 | PAD3_RS05795 | -
beta-1,4-N-acetylmannosaminyltransferase | UDP-N-acetyl-D-mannosamine + Undecaprenyl diphospho N-acetyl-glucosamine ⇌ N-Acetyl-beta-D-mannosaminyl-1,4-N-acetyl-D- glucosaminyldiphosphoundecaprenol + proton + UDP | cytoplasm | 2.4.1.187 | - | -
UDP-N-Acetylglucosamine 4-Epimerase | UDP-N-acetyl-alpha-D-glucosamine(2-) ⇌ UDP-N-acetyl-D-galactosamine(2-) | cytoplasm | 5.1.3.7 | PAD3_RS00995 | -
UDP-N-acetylglucosamine 1-carboxyvinyltransferase (EC 2.5.1.7) | Phosphoenolpyruvate + UDP-N-acetyl-alpha-D-glucosamine(2-) ⇌ hydrogenphosphate + UDP-N-acetyl-3-O-(1-carboxyvinyl)-D-glucosamine | cytoplasm | 2.5.1.7 | PAD3_RS07095 | -
UDPgalactopyranose mutase | UDP-D-galactose(2-) → UDP-D-galacto-1,4-furanose | cytoplasm | 5.4.99.9 | PAD3_RS06700 or PAD3_RS03415 | -